One subsystem of E_coli_K12_iJO1366 (ankueken/SCC), a genome-scale metabolic model of Escherichia coli str. K-12 substr. MG1655: 52 reactions and 99 genes.

1. ATP synthase (four protons for one ATP) (periplasm), EC 3.6.3.14
   ADP [cytosol] + Phosphate [cytosol] + 4 H+ [periplasm] <-> ATP [cytosol] + 3 H+ [cytosol] + H2O [cytosol]
   Genes: ((atpF and atpE and atpB) and (atpC and atpD and atpG and atpA and atpH) and atpI) or ((atpF and atpE and atpB) and (atpC and atpD and atpG and atpA and atpH))

2. gamma-butyrobetainyl-CoA: carnitine CoA transferase, EC 2.8.3.21
   gamma-butyrobetainyl-CoA + L-Carnitine <-> L-Carnitinyl-CoA + gamma-butyrobetaine  (cytosol)
   Genes: caiB

3. carnitine-CoA racemase, EC 5.1.1
   L-Carnitinyl-CoA <-> D-carnitinyl-CoA  (cytosol)
   Genes: caiD

4. crotonobetainyl-CoA: carnitine CoA transferase, EC 2.8.3.21
   L-Carnitine + crotonobetainyl-CoA <-> L-Carnitinyl-CoA + crotonobetaine  (cytosol)
   Genes: caiB

5. Carnityl-CoA dehydratse, EC 4.2.1.149
   L-Carnitinyl-CoA <-> crotonobetainyl-CoA + H2O  (cytosol)
   Genes: caiD

6. Crotonobetaine-CoA Ligase
   ATP + CoA + crotonobetaine -> ADP + crotonobetainyl-CoA + Phosphate  (cytosol)
   Genes: caiC

7. Carnitine-CoA Ligase
   ATP + CoA + L-Carnitine -> ADP + L-Carnitinyl-CoA + Phosphate  (cytosol)
   Genes: caiC

8. D-Carnitine-CoA Ligase
   ATP + CoA + D-Carnitine -> ADP + D-carnitinyl-CoA + Phosphate  (cytosol)
   Genes: caiC

9. cytochrome oxidase bd (ubiquinol-8: 2 protons) (periplasm)
   2 H+ [cytosol] + 0.5 O2 [cytosol] + Ubiquinol-8 [cytosol] -> H2O [cytosol] + Ubiquinone-8 [cytosol] + 2 H+ [periplasm]
   Genes: (appC and appB) or (cydA and cydB)

10. cytochrome oxidase bo3 (ubiquinol-8: 4 protons) (periplasm)
   4 H+ [cytosol] + 0.5 O2 [cytosol] + Ubiquinol-8 [cytosol] -> H2O [cytosol] + Ubiquinone-8 [cytosol] + 4 H+ [periplasm]
   Genes: cyoD and cyoC and cyoB and cyoA

11. formate dehydrogenase (quinone-8) (periplasm), EC 1.2.2.1
   2 H+ [cytosol] + Ubiquinone-8 [cytosol] + Formate [periplasm] -> Ubiquinol-8 [cytosol] + CO2 [periplasm] + H+ [periplasm]
   Genes: (fdoI and fdoH and fdoG) or (fdnG and fdnH and fdnI)

12. glycerol-3-phosphate dehydrogenase (ubiquinone-8), EC 1.1.99.5
   Glycerol 3-phosphate + Ubiquinone-8 -> Dihydroxyacetone phosphate + Ubiquinol-8  (cytosol)
   Genes: (glpA and glpB and glpC) or glpD

13. Glucose dehydrogenase (ubiquinone-8 as acceptor) (periplasm)
   Ubiquinone-8 [cytosol] + D-Glucose [periplasm] + H2O [periplasm] -> Ubiquinol-8 [cytosol] + D-Gluconate [periplasm] + H+ [periplasm]
   Genes: gcd or yliI

14. hydrogenase (ubiquinone-8: 2 protons) (periplasm), EC 1.18.99.1
   2 H+ [cytosol] + H2 [cytosol] + Ubiquinone-8 [cytosol] -> Ubiquinol-8 [cytosol] + 2 H+ [periplasm]
   Genes: (hyaA and hyaB and hyaC) or (hybC and hybB and hybA and hybO) or (hycG and hycF and hycE and hycD and hycC and hycB)

15. L-Lactate dehydrogenase (ubiquinone), EC 1.1.2.3
   L-Lactate + Ubiquinone-8 -> Pyruvate + Ubiquinol-8  (cytosol)
   Genes: lldD or (ykgE and ykgF and ykgG)

16. pyruvate oxidase, EC 1.2.2.2
   H2O + Pyruvate + Ubiquinone-8 -> Acetate + CO2 + Ubiquinol-8  (cytosol)
   Genes: poxB

17. D-lactate dehydrogenase, EC 1.1.2.4
   D-Lactate + Ubiquinone-8 -> Pyruvate + Ubiquinol-8  (cytosol)
   Genes: dld

18. NADH dehydrogenase (ubiquinone-8 & 3 protons) (periplasm), EC 1.6.5.3
   4 H+ [cytosol] + NADH [cytosol] + Ubiquinone-8 [cytosol] -> NAD+ [cytosol] + Ubiquinol-8 [cytosol] + 3 H+ [periplasm]
   Genes: nuoN and nuoM and nuoL and nuoK and nuoJ and nuoI and nuoH and nuoG and nuoF and nuoE and nuoC and nuoB and nuoA

19. NADH dehydrogenase (ubiquinone-8 ), EC 1.6.5.3
   H+ + NADH + Ubiquinone-8 -> NAD+ + Ubiquinol-8  (cytosol)
   Genes: ndh

20. NADPH Quinone Reductase (Ubiquinone-8), EC 1.6.99.6
   H+ + NADPH + Ubiquinone-8 -> NADP+ + Ubiquinol-8  (cytosol)
   Genes: mdaB

21. NAD transhydrogenase, EC 1.6.1.1, 1.6.1.2, 1.6.1.3
   NAD+ + NADPH -> NADH + NADP+  (cytosol)
   Genes: sthA or (pntB and pntA)

22. Nitrate reductase (Ubiquinol-8) (periplasm), EC 1.7.99.4
   2 H+ [cytosol] + Nitrate [cytosol] + Ubiquinol-8 [cytosol] -> H2O [cytosol] + Nitrite [cytosol] + Ubiquinone-8 [cytosol] + 2 H+ [periplasm]
   Genes: (narV and narW and narY and narZ) or (narG and narH and narJ and narI)

23. nitrite Reductase (NADH), EC 1.7.1.15, 1.7.1.4
   5 H+ + 3 NADH + Nitrite -> 2 H2O + 3 NAD+ + Ammonium  (cytosol)
   Genes: nirB and nirD

24. polyphosphate kinase, EC 2.7.4.1
   ATP + Diphosphate <-> ADP + Inorganic triphosphate  (cytosol)
   Genes: ppk

25. polyphosphate kinase, EC 2.7.4.1
   ATP + Phosphate <-> ADP + Diphosphate  (cytosol)
   Genes: ppk

26. quinol monooxygenase (Ubiquinol-8)
   2 O2 + Ubiquinol-8 -> 2 H+ + 2 Superoxide anion + Ubiquinone-8  (cytosol)
   Genes: ygiN

27. succinate dehydrogenase (irreversible), EC 1.3.99.1
   Ubiquinone-8 + Succinate -> Fumarate + Ubiquinol-8  (cytosol)
   Genes: sdhC and sdhD and sdhA and sdhB

28. NAD(P) transhydrogenase (periplasm), EC 1.6.1.1
   NADH [cytosol] + NADP+ [cytosol] + 2 H+ [periplasm] -> 2 H+ [cytosol] + NAD+ [cytosol] + NADPH [cytosol]
   Genes: pntB and pntA

29. thioredoxin reductase (NADPH), EC 1.8.1.9
   H+ + NADPH + Oxidized thioredoxin -> NADP+ + Reduced thioredoxin  (cytosol)
   Genes: (trxA and trxB) or (trxB and trxC)

30. cytochrome oxidase bd (menaquinol-8: 2 protons) (periplasm)
   2 H+ [cytosol] + Menaquinol 8 [cytosol] + 0.5 O2 [cytosol] -> H2O [cytosol] + Menaquinone 8 [cytosol] + 2 H+ [periplasm]
   Genes: appC and appB

31. Formate Dehydrogenase (menaquinone-8) (periplasm), EC 1.2.2.1
   2 H+ [cytosol] + Menaquinone 8 [cytosol] + Formate [periplasm] -> Menaquinol 8 [cytosol] + CO2 [periplasm] + H+ [periplasm]
   Genes: (fdnG and fdnH and fdnI) or (fdoI and fdoH and fdoG)

32. Dimethyl sulfoxide reductase (Menaquinol 8)
   Dimethyl sulfoxide + Menaquinol 8 -> Dimethyl sulfide + H2O + Menaquinone 8  (cytosol)
   Genes: (ynfE and ynfF and ynfG and ynfH) or (dmsA and dmsB and dmsC)

33. glycerol-3-phosphate dehydrogenase (menaquinone-8), EC 1.1.99.5
   Glycerol 3-phosphate + Menaquinone 8 -> Dihydroxyacetone phosphate + Menaquinol 8  (cytosol)
   Genes: glpA and glpB and glpC

34. Dimethyl sulfoxide reductase (Menaquinol 8) (periplasm)
   Menaquinol 8 [cytosol] + Dimethyl sulfoxide [periplasm] -> Menaquinone 8 [cytosol] + Dimethyl sulfide [periplasm] + H2O [periplasm]
   Genes: torZ and torY

35. Hydrogenase (menaquinone8: 2 protons) (periplasm), EC 1.18.99.1
   2 H+ [cytosol] + H2 [cytosol] + Menaquinone 8 [cytosol] -> Menaquinol 8 [cytosol] + 2 H+ [periplasm]
   Genes: (hyaA and hyaB and hyaC) or (hybC and hybB and hybA and hybO)

36. Nitrate reductase (Menaquinol-8) (periplasm)
   2 H+ [cytosol] + Menaquinol 8 [cytosol] + Nitrate [cytosol] -> H2O [cytosol] + Menaquinone 8 [cytosol] + Nitrite [cytosol] + 2 H+ [periplasm]
   Genes: (narV and narW and narY and narZ) or (narG and narH and narJ and narI)

37. L-Lactate dehydrogenase (menaquinone), EC 1.1.2.3
   L-Lactate + Menaquinone 8 -> Menaquinol 8 + Pyruvate  (cytosol)
   Genes: lldD or (ykgE and ykgF and ykgG)

38. quinol monooxygenase (menaquinol 8)
   Menaquinol 8 + 2 O2 -> 2 H+ + Menaquinone 8 + 2 Superoxide anion  (cytosol)
   Genes: ygiN

39. NADH dehydrogenase (menaquinone-8 & 0 protons), EC 1.6.5.3
   H+ + Menaquinone 8 + NADH -> Menaquinol 8 + NAD+  (cytosol)
   Genes: ndh

40. Trimethylamine N-oxide reductase (menaquinol 8)
   H+ + Menaquinol 8 + Trimethylamine N-oxide -> H2O + Menaquinone 8 + trimethylamine  (cytosol)
   Genes: (dmsA and dmsB and dmsC) or (ynfE and ynfF and ynfG and ynfH)

41. NADH dehydrogenase (menaquinone-8 & 3 protons) (periplasm), EC 1.6.5.3
   4 H+ [cytosol] + Menaquinone 8 [cytosol] + NADH [cytosol] -> Menaquinol 8 [cytosol] + NAD+ [cytosol] + 3 H+ [periplasm]
   Genes: nuoN and nuoM and nuoL and nuoK and nuoJ and nuoI and nuoH and nuoG and nuoF and nuoE and nuoC and nuoB and nuoA

42. Trimethylamine N-oxide reductase (menaquinol 8) (periplasm)
   Menaquinol 8 [cytosol] + H+ [periplasm] + Trimethylamine N-oxide [periplasm] -> Menaquinone 8 [cytosol] + H2O [periplasm] + trimethylamine [periplasm]
   Genes: (torC and torA) or (torZ and torY)

43. NADPH Quinone Reductase (Menaquinone-8), EC 1.6.99.6
   H+ + Menaquinone 8 + NADPH -> Menaquinol 8 + NADP+  (cytosol)
   Genes: mdaB

44. Dimethyl sulfoxide reductase (Demethylmenaquinol 8)
   2-Demethylmenaquinol 8 + Dimethyl sulfoxide -> 2-Demethylmenaquinone 8 + Dimethyl sulfide + H2O  (cytosol)
   Genes: dmsA and dmsB and dmsC

45. glycerol-3-phosphate dehydrogenase (demethylmenaquinone-8), EC 1.1.99.5
   2-Demethylmenaquinone 8 + Glycerol 3-phosphate -> 2-Demethylmenaquinol 8 + Dihydroxyacetone phosphate  (cytosol)
   Genes: glpA and glpB and glpC

46. Dimethyl sulfoxide reductase (Demethylmenaquinol 8) (periplasm)
   2-Demethylmenaquinol 8 [cytosol] + Dimethyl sulfoxide [periplasm] -> 2-Demethylmenaquinone 8 [cytosol] + Dimethyl sulfide [periplasm] + H2O [periplasm]
   Genes: torZ and torY

47. Hydrogenase (Demethylmenaquinone-8: 2 protons) (periplasm), EC 1.18.99.1
   2-Demethylmenaquinone 8 [cytosol] + 2 H+ [cytosol] + H2 [cytosol] -> 2-Demethylmenaquinol 8 [cytosol] + 2 H+ [periplasm]
   Genes: (hyaA and hyaB and hyaC) or (hybC and hybB and hybA and hybO)

48. Trimethylamine N-oxide reductase (demethylmenaquinol 8)
   2-Demethylmenaquinol 8 + H+ + Trimethylamine N-oxide -> 2-Demethylmenaquinone 8 + H2O + trimethylamine  (cytosol)
   Genes: dmsA and dmsB and dmsC

49. NADH dehydrogenase (demethylmenaquinone-8 & 3 protons) (periplasm), EC 1.6.5.3
   2-Demethylmenaquinone 8 [cytosol] + 4 H+ [cytosol] + NADH [cytosol] -> 2-Demethylmenaquinol 8 [cytosol] + NAD+ [cytosol] + 3 H+ [periplasm]
   Genes: nuoN and nuoM and nuoL and nuoK and nuoJ and nuoI and nuoH and nuoG and nuoF and nuoE and nuoC and nuoB and nuoA

50. Trimethylamine N-oxide reductase (demethylmenaquinol 8) (periplasm)
   2-Demethylmenaquinol 8 [cytosol] + H+ [periplasm] + Trimethylamine N-oxide [periplasm] -> 2-Demethylmenaquinone 8 [cytosol] + H2O [periplasm] + trimethylamine [periplasm]
   Genes: (torC and torA) or (torZ and torY)

51. NADH dehydrogenase (demethylmenaquinone-8 & 0 protons), EC 1.6.5.3
   2-Demethylmenaquinone 8 + H+ + NADH -> 2-Demethylmenaquinol 8 + NAD+  (cytosol)
   Genes: ndh

52. NADPH Quinone Reductase (2-Demethylmenaquinone-8), EC 1.6.99.6
   2-Demethylmenaquinone 8 + H+ + NADPH -> 2-Demethylmenaquinol 8 + NADP+  (cytosol)
   Genes: mdaB

Genes: atpF, atpE, atpB, atpC, atpD, atpG, atpA, atpH, atpI, caiB, caiC, caiD, appC, appB, cydA, cydB, cyoD, cyoC, cyoB, cyoA, ynfE, ynfF, ynfG, ynfH, dmsA, dmsB, dmsC, torZ, torY, fdoI, fdoH, fdoG, fdnG, fdnH, fdnI, glpA, glpB, glpC, glpD, gcd, yliI, hyaA, hyaB, hyaC, hybC, hybB, hybA, hybO, hycG, hycF, hycE, hycD, hycC, hycB, lldD, ykgE, ykgF, ykgG, dld, ndh, nuoN, nuoM, nuoL, nuoK, nuoJ, nuoI, nuoH, nuoG, nuoF, nuoE, nuoC, nuoB, nuoA, mdaB, sthA, pntB, pntA, narV, narW, narY, narZ, narG, narH, narJ, narI, nirB, nirD, poxB, ppk, ygiN, sdhC, sdhD, sdhA, sdhB, torC, torA, trxA, trxB, trxC

Subsystem: Oxidative Phosphorylation